# Cardiolipin Biosynthesis CL(a-13:0/i-16:0/i-21:0/a-15:0) (SMP0046816, PW047722)

Organism: Homo sapiens
Category: Disease

## Summary
Cardiolipin (CL) is an important component of the inner mitochondrial membrane where it constitutes about 20% of the total lipid composition. It is essential for the optimal function of numerous enzymes that are involved in mitochondrial energy metabolism. (Wikipedia) Cardiolipin biosynthesis occurs mainly in the mitochondria, but there also exists an alternative synthesis route for CDP-diacylglycerol that takes place in the endoplasmic reticulum. This second route may supplement this pathway. All membrane-localized enzymes are coloured dark green in the image. First, dihydroxyacetone phosphate (or glycerone phosphate) from glycolysis is used by the cytosolic enzyme glycerol-3-phosphate dehydrogenase [NAD(+)] to synthesize sn-glycerol 3-phosphate. Second, the mitochondrial outer membrane enzyme glycerol-3-phosphate acyltransferase esterifies an acyl-group to the sn-1 position of sn-glycerol 3-phosphate to form 1-acyl-sn-glycerol 3-phosphate (lysophosphatidic acid or LPA). Third, the enzyme 1-acyl-sn-glycerol-3-phosphate acyltransferase converts LPA into phosphatidic acid (PA or 1,2-diacyl-sn-glycerol 3-phosphate) by esterifying an acyl-group to the sn-2 position of the glycerol backbone. PA is then transferred to the inner mitochondrial membrane to continue cardiolipin synthesis. Fourth, magnesium-dependent phosphatidate cytidylyltransferase catalyzes the conversion of PA into CDP-diacylglycerol. Fifth, CDP-diacylglycerol--glycerol-3-phosphate 3-phosphatidyltransferase synthesizes phosphatidylglycerophosphate (PGP). Sixth, phosphatidylglycerophosphatase and protein-tyrosine phosphatase dephosphorylates PGP to form phosphatidylglycerol (PG). Last, cardiolipin synthase catalyzes the synthesis of cardiolipin by transferring a phosphatidyl group from a second CDP-diacylglycerol to PG. It requires a divalent metal cation cofactor. Newly synthesized cardiolipins undergo remodeling, a process carried out by the enzyme tafazzin. A mutated tafazzin gene disrupts this post-synthetic remodeling and causes Barth syndrome (BTHS), an X-linked human disease (PMID: 16973164). BTHS patients seem to lack acyl specificity and consequently, many potential cardiolipin species can exist (PMID: 16226238).

## Reactions and transport
1. NADH + Dihydroxyacetone phosphate + Hydrogen Ion => NAD + Glycerol 3-phosphate; catalyst: Glycerol-3-phosphate dehydrogenase [NAD(+)], cytoplasmic (GPD1)
2. Anteisotridecanoyl-CoA + Glycerol 3-phosphate => Coenzyme A + LPA(a-13:0/0:0); catalyst: Glycerol-3-phosphate acyltransferase 1, mitochondrial (GPAM)
3. Isohexadecanoyl-CoA + LPA(a-13:0/0:0) => Coenzyme A + PA(a-13:0/i-16:0); catalyst: 1-acyl-sn-glycerol-3-phosphate acyltransferase epsilon (AGPAT5)
4. Cytidine triphosphate + PA(a-13:0/i-16:0) => CDP-DG(a-13:0/i-16:0) + Pyrophosphate; catalyst: Phosphatidate cytidylyltransferase 2 (CDS2); EC 2.7.7.41
5. CDP-DG(a-13:0/i-16:0) + Glycerol 3-phosphate => Cytidine monophosphate + PGP(a-13:0/i-16:0); catalyst: CDP-diacylglycerol--glycerol-3-phosphate 3-phosphatidyltransferase, mitochondrial (PGS1); EC 2.7.8.5
6. Water + PGP(a-13:0/i-16:0) => Phosphate + PG(a-13:0/i-16:0); catalyst: Phosphatidylglycerophosphatase and protein-tyrosine phosphatase 1 (PTPMT1)
7. CDP-DG(i-21:0/a-15:0) + PG(a-13:0/i-16:0) => Cytidine monophosphate + CL(a-13:0/i-16:0/i-21:0/a-15:0); catalyst: Cardiolipin synthase (CRLS1)

## Linked pathways
Glycolysis via Dihydroxyacetone phosphate

## Proteins
Phosphatidate cytidylyltransferase 2 (CDS2, O95674); Cardiolipin synthase (CRLS1, Q9UJA2); CDP-diacylglycerol--glycerol-3-phosphate 3-phosphatidyltransferase, mitochondrial (PGS1, Q32NB8); Glycerol-3-phosphate acyltransferase 1, mitochondrial (GPAM, Q9HCL2); Glycerol-3-phosphate dehydrogenase [NAD(+)], cytoplasmic (GPD1, P21695); Phosphatidylglycerophosphatase and protein-tyrosine phosphatase 1 (PTPMT1, Q8WUK0); 1-acyl-sn-glycerol-3-phosphate acyltransferase epsilon (AGPAT5, Q9NUQ2)

## Metabolites
Anteisotridecanoyl-CoA; CDP-DG(a-13:0/i-16:0); CDP-DG(i-21:0/a-15:0); CL(a-13:0/i-16:0/i-21:0/a-15:0); Coenzyme A; Cytidine monophosphate; Cytidine triphosphate; Dihydroxyacetone phosphate; Glycerol 3-phosphate; Hydrogen Ion; Isohexadecanoyl-CoA; LPA(a-13:0/0:0); NAD; NADH; PA(a-13:0/i-16:0); PG(a-13:0/i-16:0); PGP(a-13:0/i-16:0); Phosphate; Pyrophosphate; Water

## References
PMID 16678169, PMID 21173190, PMID 22409430, PMID 18238778, PMID 16460752, PMID 24549054, PMID 7772607, PMID 14702039, PMID 17974005